One subsystem of Gut microbiome atlas model msp_0530, a genome-scale metabolic model of Dorea longicatena 2 (metagenomic species pangenome msp_0530): 14 reactions.
The model file names no subsystems; reactions are grouped by the subsystem or pathway that their identifiers have in BiGG, VMH, KEGG or MetaCyc, so a group may be only a fragment of its pathway.

1. Hexosaminidase, EC 3.2.1.52
   H2O + Chitobiose -> 2 N-Acetyl-D-glucosamine  (cytosol)

2. CTP:N-acylneuraminate cytidylyltransferase, EC 2.7.7.43
   CTP + Neu5Ac -> PPi + CMP-N-acetylneuraminate  (cytosol)

3. D-Glucosamine 1-phosphate 1,6-phosphomutase, EC 5.4.2.10, 5.4.2.2
   D-Glucosamine1-phosphate <-> D-Glucosamine phosphate  (cytosol)

4. D-Glucosamine-6-phosphate ketol-isomerase(deaminating), EC 3.5.99.6
   H2O + D-Glucosamine phosphate <-> NH3 + D-fructose-6-phosphate  (cytosol)

5. CTP:N-acylneuraminate cytidylyltransferase, EC 2.7.7.43
   CTP + NeuNGc -> PPi + CMP-NeuNGc  (cytosol)

6. Acetyl-CoA:D-glucosamine-1-phosphate N-acetyltransferase, EC 2.3.1.157, 2.3.1.4
   Acetyl-CoA + D-Glucosamine1-phosphate -> CoA + H+ + N-Acetyl-D-glucosamine1-phosphate  (cytosol)

7. UTP:N-acetyl-alpha-D-glucosamine-1-phosphate uridylyltransferase, EC 2.7.7.23
   UTP + N-Acetyl-D-glucosamine1-phosphate <-> PPi + UDP-N-acetylglucosamine  (cytosol)

8. UDP-N-acetyl-D-glucosamine 2-epimerase, EC 5.1.3.14
   UDP-N-acetylglucosamine <-> UDP-N-acetyl-D-mannosamine  (cytosol)

9. rxn01953, EC 3.1.4.-, 5.1.3.14
   H2O + UDP-N-acetyl-D-mannosamine -> UDP + N-Acetyl-D-mannosamine  (cytosol)

10. Phosphoenolpyruvate:UDP-N-acetyl-D-glucosamine, EC 2.5.1.7
   UDP-N-acetylglucosamine + Phosphoenolpyruvate <-> Phosphate + H+ + UDP-N-acetylglucosamine enolpyruvate  (cytosol)

11. UDP-N-acetylmuramate:NADP+ oxidoreductase, EC 1.1.1.158
   NADH + H+ + UDP-N-acetylglucosamine enolpyruvate -> NAD + UDP-MurNAc  (cytosol)

12. UDP-N-acetylmuramate:NADP+ oxidoreductase, EC 1.1.1.158
   NADPH + H+ + UDP-N-acetylglucosamine enolpyruvate -> NADP + UDP-MurNAc  (cytosol)

13. rxn07474, EC 2.6.1.-
   2-Oxoglutarate + UDP-L-Ara4N -> L-Glutamate + UDP-L-Ara4O  (cytosol)

14. Protein-N(pai)-phosphohistidine:sugar N(pai)-phosphotransferase, EC 2.7.1.69
   N-Acetylmuramate + Protein N-pros-phosphohistidine <-> Protein histidine + MurNAc 6-phosphate  (cytosol)

Subsystem: Amino sugar and nucleotide sugar metabolism